AGORA2 Bifidobacterium breve MCC 1340: Vitamin B6 metabolism
Organism: Bifidobacterium breve MCC 1340
8 reactions and 6 genes.

reaction | equation | compartment | EC | gene rule | PMID
Erythrose 4-phosphate dehydrogenase | D-Erythrose 4-phosphate + H2O + NAD+ <=> 4-Phospho-D-erythronate + 2 H+ + NADH | cytosol | 1.2.1.72 | BBM1340_RS07900 | -
Pyridoxine biosynthesis glutamine amidotransferase | Glyceraldehyde 3-phosphate + L-glutamine + D-ribulose 5-phosphate(2-) => L-glutamate + 3 H2O + H+ + phosphate + Pyridoxal 5-phosphate | cytosol | 2.4.2.- | BBM1340_RS05750 or BBM1340_RS05755 | -
O-Phospho-4-hydroxy-L-threonine:2-oxoglutarate aminotransferase | L-glutamate + 2-Oxo-3-hydroxy-4-phosphobutanoate <=> 2-Oxoglutarate + O-Phospho-4-hydroxy-L-threonine | cytosol | 2.6.1.52 | BBM1340_RS01435 | -
4-Hydroxy-L-threonine synthase | H2O + O-Phospho-4-hydroxy-L-threonine => 4-Hydroxy-L-threonine + phosphate | cytosol | 4.2.3.1 | BBM1340_RS04780 | -
Pyridoxamine Kinase | ATP + Pyridoxamine => ADP + H+ + Pyridoxamine 5-phosphate | cytosol | 2.7.1.35 | BBM1340_RS02300 | -
Pyridoxine Kinase | ATP + Pyridoxine => ADP + H+ + Pyridoxine 5-phosphate | cytosol | 2.7.1.35 | BBM1340_RS02300 | -
r0389i | O2 + Pyridoxine => Hydrogen peroxide + Pyridoxal | cytosol | - | - | -
Pyridoxal Kinase | ATP + Pyridoxal => ADP + H+ + Pyridoxal 5-phosphate | cytosol | 2.7.1.35 | BBM1340_RS02300 | -